Cecum.out.p_ctg.gfa.seq.fa.len.circular.fa.152 (ParkinsonLab/ChickenGIT_modeling): glycolysis IV (plant cytosol)
Organism: an organism or community that the file does not name
34 reactions and 9 genes.

1. ATP:pyruvate 2-O-phosphotransferase (rxn00148_c0), EC 2.7.1.40
   H+ + ADP + Phosphoenolpyruvate => Pyruvate + ATP  (cytosol)
   Genes: Cecum_out_p_ctg_gfa_seq_fa_len_circular__661015_662433

2. GTP:pyruvate 2-O-phosphotransferase (rxn00304_c0), EC 2.7.1.40
   H+ + Phosphoenolpyruvate + GDP => Pyruvate + GTP  (cytosol)
   Genes: Cecum_out_p_ctg_gfa_seq_fa_len_circular__661015_662433

3. UTP:pyruvate 2-O-phosphotransferase (rxn00460_c0), EC 2.7.1.40
   H+ + UDP + Phosphoenolpyruvate => Pyruvate + UTP  (cytosol)
   Genes: Cecum_out_p_ctg_gfa_seq_fa_len_circular__661015_662433

4. UTP:D-fructose-6-phosphate 1-phosphotransferase (rxn00556_c0), EC 2.7.1.11
   UTP + D-fructose-6-phosphate => H+ + UDP + D-fructose-1,6-bisphosphate  (cytosol)
   Genes: Cecum_out_p_ctg_gfa_seq_fa_len_circular__1034580_1033507 or Cecum_out_p_ctg_gfa_seq_fa_len_circular__607634_606678

5. D-fructose-1,6-bisphosphate D-glyceraldehyde-3-phosphate-lyase (glycerone-phosphate-forming) (rxn00786_c0), EC 4.1.2.13, 4.1.2.7
   D-fructose-1,6-bisphosphate <=> Glyceraldehyde3-phosphate + Glycerone-phosphate  (cytosol)
   Genes: Cecum_out_p_ctg_gfa_seq_fa_len_circular__621410_622273

6. D-glyceraldehyde-3-phosphate aldose-ketose-isomerase (rxn00747_c0), EC 5.3.1.1
   Glyceraldehyde3-phosphate <=> Glycerone-phosphate  (cytosol)
   Genes: Cecum_out_p_ctg_gfa_seq_fa_len_circular__771476_772213

7. Sedoheptulose 1,7-bisphosphate D-glyceraldehyde-3-phosphate-lyase (rxn01334_c0), EC 4.1.2.13, 4.1.2.7
   Sedoheptulose 1,7-bisphosphate <=> Glycerone-phosphate + D-Erythrose4-phosphate  (cytosol)
   Genes: Cecum_out_p_ctg_gfa_seq_fa_len_circular__621410_622273

8. D-Fructose 1-phosphate D-glyceraldehyde-3-phosphate-lyase (rxn01870_c0), EC 4.1.2.13, 4.1.2.7
   D-fructose-1-phosphate <=> Glycerone-phosphate + D-Glyceraldehyde  (cytosol)
   Genes: Cecum_out_p_ctg_gfa_seq_fa_len_circular__621410_622273

9. beta-D-fructose-1,6-bisphosphate D-glyceraldehyde-3-phosphate-lyase (glycerone-phosphate-forming) (rxn15116_c0), EC 4.1.2.13, 4.1.2.7
   1,6-di-O-phosphonato-beta-D-fructofuranose <=> Glyceraldehyde3-phosphate + Glycerone-phosphate  (cytosol)
   Genes: Cecum_out_p_ctg_gfa_seq_fa_len_circular__621410_622273

10. D-Glyceraldehyde-3-phosphate:NAD+ oxidoreductase(phosphorylating) (rxn00781_c0), EC 1.2.1.12
   Phosphate + NAD + Glyceraldehyde3-phosphate <=> H+ + NADH + 1,3-Bisphospho-D-glycerate  (cytosol)
   Genes: Cecum_out_p_ctg_gfa_seq_fa_len_circular__621088_620087

11. ATP:3-phospho-D-glycerate 1-phosphotransferase (rxn01100_c0), EC 2.7.2.3
   ATP + 3-Phosphoglycerate <=> ADP + 1,3-Bisphospho-D-glycerate  (cytosol)
   Genes: Cecum_out_p_ctg_gfa_seq_fa_len_circular__769958_771262

12. UTP:Sedoheptulose 7-phosphate 1-phosphotransferase (rxn01347_c0), EC 2.7.1.11
   UTP + Sedoheptulose7-phosphate => H+ + UDP + Sedoheptulose 1,7-bisphosphate  (cytosol)
   Genes: Cecum_out_p_ctg_gfa_seq_fa_len_circular__1034580_1033507 or Cecum_out_p_ctg_gfa_seq_fa_len_circular__607634_606678

13. UTP:D-Tagatose 6-phosphate 1-phosphotransferase (rxn02316_c0), EC 2.7.1.11
   UTP + D-Tagatose 6-phosphate => H+ + UDP + D-Tagatose 1,6-biphosphate  (cytosol)
   Genes: Cecum_out_p_ctg_gfa_seq_fa_len_circular__1034580_1033507 or Cecum_out_p_ctg_gfa_seq_fa_len_circular__607634_606678

14. UTP:D-fructose-6-phosphate 1-phosphotransferase (rxn15065_c0), EC 2.7.1.11
   UTP + 6-O-phosphonato-beta-D-fructofuranose => H+ + UDP + 1,6-di-O-phosphonato-beta-D-fructofuranose  (cytosol)
   Genes: Cecum_out_p_ctg_gfa_seq_fa_len_circular__1034580_1033507 or Cecum_out_p_ctg_gfa_seq_fa_len_circular__607634_606678

15. ATP:D-fructose-6-phosphate 1-phosphotransferase (rxn00545_c0), EC 2.7.1.11
   ATP + D-fructose-6-phosphate => H+ + ADP + D-fructose-1,6-bisphosphate  (cytosol)
   Genes: Cecum_out_p_ctg_gfa_seq_fa_len_circular__1034580_1033507 or Cecum_out_p_ctg_gfa_seq_fa_len_circular__607634_606678

16. diphosphate:D-fructose-6-phosphate 1-phosphotransferase (rxn00551_c0), EC 2.7.1.90
   PPi + D-fructose-6-phosphate => H+ + Phosphate + D-fructose-1,6-bisphosphate  (cytosol)
   Genes: Cecum_out_p_ctg_gfa_seq_fa_len_circular__1984119_1985345

17. dATP:pyruvate 2-O-phosphotransferase (rxn00840_c0), EC 2.7.1.40
   H+ + Phosphoenolpyruvate + dADP => Pyruvate + dATP  (cytosol)
   Genes: Cecum_out_p_ctg_gfa_seq_fa_len_circular__661015_662433

18. 2-Phospho-D-glycerate 2,3-phosphomutase (rxn01106_c0), EC 5.4.2.12
   2-Phospho-D-glycerate <=> 3-Phosphoglycerate  (cytosol)
   Genes: Cecum_out_p_ctg_gfa_seq_fa_len_circular__774493_776046

19. ATP:Sedoheptulose 7-phosphate 1-phosphotransferase (rxn01343_c0), EC 2.7.1.11
   ATP + Sedoheptulose7-phosphate => H+ + ADP + Sedoheptulose 1,7-bisphosphate  (cytosol)
   Genes: Cecum_out_p_ctg_gfa_seq_fa_len_circular__1034580_1033507 or Cecum_out_p_ctg_gfa_seq_fa_len_circular__607634_606678

20. dGTP:pyruvate 2-O-phosphotransferase (rxn01354_c0), EC 2.7.1.40
   H+ + Phosphoenolpyruvate + dGDP => Pyruvate + dGTP  (cytosol)
   Genes: Cecum_out_p_ctg_gfa_seq_fa_len_circular__661015_662433

21. NTP:pyruvate O2-phosphotransferase (rxn01667_c0), EC 2.7.1.40
   H+ + Phosphoenolpyruvate + NDP => Pyruvate + NTP  (cytosol)
   Genes: Cecum_out_p_ctg_gfa_seq_fa_len_circular__661015_662433

22. ATP:D-tagatose-6-phosphate 1-phosphotransferase (rxn02314_c0), EC 2.7.1.11
   ATP + D-Tagatose 6-phosphate => H+ + ADP + D-Tagatose 1,6-biphosphate  (cytosol)
   Genes: Cecum_out_p_ctg_gfa_seq_fa_len_circular__1034580_1033507 or Cecum_out_p_ctg_gfa_seq_fa_len_circular__607634_606678

23. diphosphate:beta-D-fructose-6-phosphate 1-phosphotransferase (rxn15298_c0), EC 2.7.1.90
   PPi + 6-O-phosphonato-beta-D-fructofuranose => H+ + Phosphate + 1,6-di-O-phosphonato-beta-D-fructofuranose  (cytosol)
   Genes: Cecum_out_p_ctg_gfa_seq_fa_len_circular__1984119_1985345

24. ATP:D-fructose-6-phosphate 1-phosphotransferase (rxn15493_c0), EC 2.7.1.11
   ATP + 6-O-phosphonato-beta-D-fructofuranose => H+ + ADP + 1,6-di-O-phosphonato-beta-D-fructofuranose  (cytosol)
   Genes: Cecum_out_p_ctg_gfa_seq_fa_len_circular__1034580_1033507 or Cecum_out_p_ctg_gfa_seq_fa_len_circular__607634_606678

25. CTP:pyruvate 2-O-phosphotransferase (rxn00411_c0), EC 2.7.1.40
   H+ + Phosphoenolpyruvate + CDP => Pyruvate + CTP  (cytosol)
   Genes: Cecum_out_p_ctg_gfa_seq_fa_len_circular__661015_662433

26. CTP:D-fructose-6-phosphate 1-phosphotransferase (rxn00554_c0), EC 2.7.1.11
   CTP + D-fructose-6-phosphate => H+ + CDP + D-fructose-1,6-bisphosphate  (cytosol)
   Genes: Cecum_out_p_ctg_gfa_seq_fa_len_circular__1034580_1033507 or Cecum_out_p_ctg_gfa_seq_fa_len_circular__607634_606678

27. CTP:Sedoheptulose 7-phosphate 1-phosphotransferase (rxn01346_c0), EC 2.7.1.11
   CTP + Sedoheptulose7-phosphate => H+ + CDP + Sedoheptulose 1,7-bisphosphate  (cytosol)
   Genes: Cecum_out_p_ctg_gfa_seq_fa_len_circular__1034580_1033507 or Cecum_out_p_ctg_gfa_seq_fa_len_circular__607634_606678

28. CTP:D-Tagatose 6-phosphate 1-phosphotransferase (rxn02315_c0), EC 2.7.1.11
   CTP + D-Tagatose 6-phosphate => H+ + CDP + D-Tagatose 1,6-biphosphate  (cytosol)
   Genes: Cecum_out_p_ctg_gfa_seq_fa_len_circular__1034580_1033507 or Cecum_out_p_ctg_gfa_seq_fa_len_circular__607634_606678

29. CTP:D-fructose-6-phosphate 1-phosphotransferase (rxn15063_c0), EC 2.7.1.11
   CTP + 6-O-phosphonato-beta-D-fructofuranose => H+ + CDP + 1,6-di-O-phosphonato-beta-D-fructofuranose  (cytosol)
   Genes: Cecum_out_p_ctg_gfa_seq_fa_len_circular__1034580_1033507 or Cecum_out_p_ctg_gfa_seq_fa_len_circular__607634_606678

30. ITP:pyruvate 2-O-phosphotransferase (rxn00517_c0), EC 2.7.1.40
   H+ + Phosphoenolpyruvate + IDP => Pyruvate + ITP  (cytosol)
   Genes: Cecum_out_p_ctg_gfa_seq_fa_len_circular__661015_662433

31. ITP:D-fructose-6-phosphate 1-phosphotransferase (rxn00557_c0), EC 2.7.1.11
   ITP + D-fructose-6-phosphate => H+ + IDP + D-fructose-1,6-bisphosphate  (cytosol)
   Genes: Cecum_out_p_ctg_gfa_seq_fa_len_circular__1034580_1033507 or Cecum_out_p_ctg_gfa_seq_fa_len_circular__607634_606678

32. ITP:Sedoheptulose 7-phosphate 1-phosphotransferase (rxn01348_c0), EC 2.7.1.11
   ITP + Sedoheptulose7-phosphate => H+ + IDP + Sedoheptulose 1,7-bisphosphate  (cytosol)
   Genes: Cecum_out_p_ctg_gfa_seq_fa_len_circular__1034580_1033507 or Cecum_out_p_ctg_gfa_seq_fa_len_circular__607634_606678

33. ITP:D-Tagatose 6-phosphate 1-phosphotransferase (rxn02317_c0), EC 2.7.1.11
   ITP + D-Tagatose 6-phosphate => H+ + IDP + D-Tagatose 1,6-biphosphate  (cytosol)
   Genes: Cecum_out_p_ctg_gfa_seq_fa_len_circular__1034580_1033507 or Cecum_out_p_ctg_gfa_seq_fa_len_circular__607634_606678

34. ITP:D-fructose-6-phosphate 1-phosphotransferase (rxn15066_c0), EC 2.7.1.11
   ITP + 6-O-phosphonato-beta-D-fructofuranose => H+ + IDP + 1,6-di-O-phosphonato-beta-D-fructofuranose  (cytosol)
   Genes: Cecum_out_p_ctg_gfa_seq_fa_len_circular__1034580_1033507 or Cecum_out_p_ctg_gfa_seq_fa_len_circular__607634_606678